Carbon metabolism - Thermoleophilum album
KEGG pathway talu01200
Organism: Thermoleophilum album (Prokaryotes > Bacteria > Actinomycetota > Thermoleophilum)
Derived from the reference map by orthology, which does not show that the pathway is active here.
Class: Pathway map

Carbon metabolism is the most basic aspect of life. This map presents an overall view of central carbon metabolism, where the number of carbons is shown for each compound denoted by a circle, excluding a cofactor (CoA, CoM, THF, or THMPT) that is replaced by an asterisk. The map contains carbon utilization pathways of glycolysis (map00010), pentose phosphate pathway (map00030), and citrate cycle (map00020), and six known carbon fixation pathways (map00710 and map00720) as well as some pathways of methane metabolism (map00680). The six carbon fixation pathways are: (1) reductive pentose phosphate cycle (Calvin cycle) in plants and cyanobacteria that perform oxygenic photosynthesis, (2) reductive citrate cycle in photosynthetic green sulfur bacteria and some chemolithoautotrophs, (3) 3-hydroxypropionate bi-cycle in photosynthetic green nonsulfur bacteria, two variants of 4-hydroxybutyrate pathways in Crenarchaeota called (4) hydroxypropionate-hydroxybutyrate cycle and (5) dicarboxylate-hydroxybutyrate cycle, and (6) reductive acetyl-CoA pathway in methanogenic bacteria.

[Pentose phosphate pathway (Pentose phosphate cycle) (module M00004, complete in this genome)]
1) beta-D-Glucose 6-phosphate => D-Glucono-1,5-lactone 6-phosphate. beta-D-Glucose 6-phosphate + NADP+ <=> D-Glucono-1,5-lactone 6-phosphate + NADPH + H+ (R02736, EC 1.1.1.363, 1.1.1.49). Catalysed by glucose-6-phosphate 1-dehydrogenase: zwf (JDY09_06675). Alternatively: beta-D-Glucose 6-phosphate + NAD+ <=> D-Glucono-1,5-lactone 6-phosphate + NADH + H+ (R10907, EC 1.1.1.363). Catalysed by glucose-6-phosphate 1-dehydrogenase: zwf.
2) D-Glucono-1,5-lactone 6-phosphate => 6-Phospho-D-gluconate. D-Glucono-1,5-lactone 6-phosphate + H2O <=> 6-Phospho-D-gluconate (R02035, EC 3.1.1.31). Catalysed by 6-phosphogluconolactonase: pgl (JDY09_06665).
3) 6-Phospho-D-gluconate => D-Ribulose 5-phosphate. 6-Phospho-D-gluconate + NADP+ <=> D-Ribulose 5-phosphate + CO2 + NADPH + H+ (R01528, EC 1.1.1.44). Catalysed by 6-phosphogluconate dehydrogenase: gnd (JDY09_06680). Alternatively: 6-Phospho-D-gluconate + NAD+ <=> D-Ribulose 5-phosphate + CO2 + NADH + H+ (R10221, EC 1.1.1.343). Catalysed by 6-phosphogluconate dehydrogenase: gnd.
4) D-Ribulose 5-phosphate <=> D-Xylulose 5-phosphate (R01529, EC 5.1.3.1). Catalysed by ribulose-phosphate 3-epimerase: rpe (JDY09_00880).
5) From the product of step 3: D-Ribulose 5-phosphate <=> D-Ribose 5-phosphate. D-Ribose 5-phosphate <=> D-Ribulose 5-phosphate (R01056, EC 5.3.1.6). Catalysed by ribose 5-phosphate isomerase A: rpiA (JDY09_03640); ribose 5-phosphate isomerase B: JDY09_00845.
6) D-Ribose 5-phosphate + D-Xylulose 5-phosphate <=> Sedoheptulose 7-phosphate + D-Glyceraldehyde 3-phosphate. Sedoheptulose 7-phosphate + D-Glyceraldehyde 3-phosphate <=> D-Ribose 5-phosphate + D-Xylulose 5-phosphate (R01641, EC 2.2.1.1). Catalysed by transketolase: tkt (JDY09_06690).
7) Sedoheptulose 7-phosphate + D-Glyceraldehyde 3-phosphate <=> D-Erythrose 4-phosphate + D-Fructose 6-phosphate (R08575, EC 2.2.1.2). Catalysed by transaldolase / glucose-6-phosphate isomerase: tal (JDY09_06685).
8) D-Erythrose 4-phosphate + D-Xylulose 5-phosphate <=> D-Fructose 6-phosphate + D-Glyceraldehyde 3-phosphate. D-Fructose 6-phosphate + D-Glyceraldehyde 3-phosphate <=> D-Erythrose 4-phosphate + D-Xylulose 5-phosphate (R01067, EC 2.2.1.1). Catalysed by transketolase: tkt.
9) D-Fructose 6-phosphate <=> alpha-D-Glucose 6-phosphate. alpha-D-Glucose 6-phosphate <=> D-Fructose 6-phosphate (R13199, EC 5.3.1.9). Catalysed by transaldolase / glucose-6-phosphate isomerase: tal; glucose/mannose-6-phosphate isomerase: JDY09_02575.
10) alpha-D-Glucose 6-phosphate <=> beta-D-Glucose 6-phosphate (R02739, EC 5.3.1.9). Catalysed by transaldolase / glucose-6-phosphate isomerase: tal; glucose/mannose-6-phosphate isomerase: JDY09_02575.

[Citrate cycle (TCA cycle, Krebs cycle) (module M00009, complete in this genome)]
1) Acetyl-CoA + Oxaloacetate <=> Citrate. Citrate + CoA <=> Acetyl-CoA + H2O + Oxaloacetate (R00351, EC 2.3.3.1). Catalysed by citrate synthase: JDY09_00790.
2) Citrate => Isocitrate. Citrate <=> cis-Aconitate + H2O (R01325, EC 4.2.1.3). Catalysed by aconitate hydratase A / 2-methylisocitrate dehydratase: JDY09_06580. Then: Isocitrate <=> cis-Aconitate + H2O (R01900, EC 4.2.1.3). Catalysed by aconitate hydratase A / 2-methylisocitrate dehydratase: JDY09_06580. Alternatively: Citrate <=> Isocitrate (R01324, EC 4.2.1.3). Catalysed by aconitate hydratase A / 2-methylisocitrate dehydratase: JDY09_06580.
3) Isocitrate <=> 2-Oxoglutarate. Isocitrate + NAD+ <=> 2-Oxoglutarate + CO2 + NADH + H+ (R00709, EC 1.1.1.41). Catalysed by isocitrate dehydrogenase (NAD+): JDY09_01255.
4) 2-Oxoglutarate + Enzyme N6-(lipoyl)lysine => [Dihydrolipoyllysine-residue succinyltransferase] S-succinyldihydrolipoyllysine. 2-Oxoglutarate + Thiamin diphosphate <=> 3-Carboxy-1-hydroxypropyl-ThPP + CO2 (R00621, EC 1.2.4.2). Catalysed by multifunctional 2-oxoglutarate metabolism enzyme: JDY09_00770. Then: 3-Carboxy-1-hydroxypropyl-ThPP + Enzyme N6-(lipoyl)lysine <=> [Dihydrolipoyllysine-residue succinyltransferase] S-succinyldihydrolipoyllysine + Thiamin diphosphate (R03316, EC 1.2.4.2). Catalysed by multifunctional 2-oxoglutarate metabolism enzyme: JDY09_00770. Alternatively: 2-Oxoglutarate + Enzyme N6-(lipoyl)lysine <=> [Dihydrolipoyllysine-residue succinyltransferase] S-succinyldihydrolipoyllysine + CO2 (R01700, EC 1.2.4.2). Catalysed by multifunctional 2-oxoglutarate metabolism enzyme: JDY09_00770.
5) [Dihydrolipoyllysine-residue succinyltransferase] S-succinyldihydrolipoyllysine => Succinyl-CoA + Enzyme N6-(dihydrolipoyl)lysine. Succinyl-CoA + Enzyme N6-(dihydrolipoyl)lysine <=> CoA + [Dihydrolipoyllysine-residue succinyltransferase] S-succinyldihydrolipoyllysine (R02570, EC 2.3.1.61). Catalysed by multifunctional 2-oxoglutarate metabolism enzyme: JDY09_00770.
6) Enzyme N6-(dihydrolipoyl)lysine => Enzyme N6-(lipoyl)lysine. Enzyme N6-(dihydrolipoyl)lysine + NAD+ <=> Enzyme N6-(lipoyl)lysine + NADH + H+ (R07618, EC 1.8.1.4). Catalysed by dihydrolipoyl dehydrogenase: lpdA (JDY09_00415).
* Alternative to steps 4-5: 2-Oxoglutarate <=> Succinyl-CoA. 2 Reduced ferredoxin + Succinyl-CoA + CO2 + 2 H+ <=> 2 Oxidized ferredoxin + 2-Oxoglutarate + CoA (R01197, EC 1.2.7.11, 1.2.7.3). Catalysed by 2-oxoglutarate/2-oxoacid ferredoxin oxidoreductase subunit alpha: JDY09_01845; 2-oxoglutarate/2-oxoacid ferredoxin oxidoreductase subunit beta: JDY09_01850.
7) Succinyl-CoA <=> Succinate. ATP + Succinate + CoA <=> ADP + Orthophosphate + Succinyl-CoA (R00405, EC 6.2.1.5). Catalysed by succinyl-CoA synthetase alpha subunit: JDY09_03160, sucD (JDY09_09140); succinyl-CoA synthetase beta subunit: JDY09_03165, sucC (JDY09_09135).
8) Succinate <=> Fumarate. Quinone + Succinate <=> Hydroquinone + Fumarate (R02164, EC 1.3.5.1). Catalysed by succinate dehydrogenase flavoprotein subunit: JDY09_01245; succinate dehydrogenase iron-sulfur subunit: JDY09_01240; succinate dehydrogenase cytochrome b subunit: JDY09_01235.
9) Fumarate <=> (S)-Malate. (S)-Malate <=> Fumarate + H2O (R01082, EC 4.2.1.2). Catalysed by fumarate hydratase, class II: JDY09_09470.
10) (S)-Malate <=> Oxaloacetate. (S)-Malate + NAD+ <=> Oxaloacetate + NADH + H+ (R00342, EC 1.1.1.37). Catalysed by malate dehydrogenase: JDY09_01260.

[Glycolysis, core module involving three-carbon compounds (module M00002, complete in this genome)]
1) Glycerone phosphate <=> D-Glyceraldehyde 3-phosphate. D-Glyceraldehyde 3-phosphate <=> Glycerone phosphate (R01015, EC 5.3.1.1). Catalysed by triosephosphate isomerase (TIM): JDY09_02915.
2) D-Glyceraldehyde 3-phosphate <=> 3-Phospho-D-glyceroyl phosphate. D-Glyceraldehyde 3-phosphate + Orthophosphate + NAD+ <=> 3-Phospho-D-glyceroyl phosphate + NADH + H+ (R01061, EC 1.2.1.12). Catalysed by glyceraldehyde 3-phosphate dehydrogenase (phosphorylating): gap (JDY09_02905).
3) 3-Phospho-D-glyceroyl phosphate <=> 3-Phospho-D-glycerate. ATP + 3-Phospho-D-glycerate <=> ADP + 3-Phospho-D-glyceroyl phosphate (R01512, EC 2.7.2.3). Catalysed by phosphoglycerate kinase: JDY09_02910.
4) 3-Phospho-D-glycerate <=> 2-Phospho-D-glycerate. 2-Phospho-D-glycerate <=> 3-Phospho-D-glycerate (R01518, EC 5.4.2.12). Catalysed by 2,3-bisphosphoglycerate-independent phosphoglycerate mutase: JDY09_02920.
5) 2-Phospho-D-glycerate <=> Phosphoenolpyruvate. 2-Phospho-D-glycerate <=> Phosphoenolpyruvate + H2O (R00658, EC 4.2.1.11). Catalysed by enolase 1/2/3: eno (JDY09_01475).
6) Phosphoenolpyruvate => Pyruvate. ATP + Pyruvate <=> ADP + Phosphoenolpyruvate (R00200, EC 2.7.1.40). Catalysed by pyruvate kinase: pyk (JDY09_08130).

[Glycine cleavage system (module M00621, complete in this genome)]
1) Glycine + Lipoylprotein <=> [Protein]-S8-aminomethyldihydrolipoyllysine + CO2 (R03425, EC 1.4.4.2). Catalysed by glycine cleavage system P protein (glycine dehydrogenase) subunit 1: gcvPA (JDY09_03765); glycine cleavage system P protein (glycine dehydrogenase) subunit 2: gcvPB (JDY09_03770).
2) [Protein]-S8-aminomethyldihydrolipoyllysine + Tetrahydrofolate <=> Dihydrolipoylprotein + 5,10-Methylenetetrahydrofolate + Ammonia (R04125, EC 2.1.2.10). Catalysed by glycine cleavage system T protein (aminomethyltransferase): JDY09_03755.
3) Dihydrolipoylprotein => Lipoylprotein. Dihydrolipoylprotein + NAD+ <=> Lipoylprotein + NADH + H+ (R03815, EC 1.8.1.4). Catalysed by dihydrolipoyl dehydrogenase: lpdA.
4) From the substrate of step 2: Glycine + Tetrahydrofolate => Ammonia + 5,10-Methylenetetrahydrofolate. Glycine + Tetrahydrofolate + NAD+ <=> 5,10-Methylenetetrahydrofolate + Ammonia + CO2 + NADH + H+ (R01221, EC 1.4.1.27). Catalysed by glycine cleavage system P protein (glycine dehydrogenase) subunit 1: gcvPA; glycine cleavage system P protein (glycine dehydrogenase) subunit 2: gcvPB; dihydrolipoyl dehydrogenase: lpdA; glycine cleavage system T protein (aminomethyltransferase): JDY09_03755; glycine cleavage system H protein: gcvH (JDY09_03760).

[Cysteine biosynthesis, serine => cysteine (module M00021, complete in this genome)]
1) L-Serine => O-Acetyl-L-serine. L-Serine + Acetyl-CoA <=> O-Acetyl-L-serine + CoA (R00586, EC 2.3.1.30). Catalysed by serine O-acetyltransferase: cysE (JDY09_04315).
2) O-Acetyl-L-serine + Hydrogen sulfide => L-Cysteine. O-Acetyl-L-serine + Hydrogen sulfide <=> L-Cysteine + Acetate (R00897, EC 2.5.1.47). Catalysed by cysteine synthase: cysK (JDY09_04310).

[Glycolysis (Embden-Meyerhof pathway), glucose => pyruvate (module M00001, partly present)]
1) alpha-D-Glucose => alpha-D-Glucose 6-phosphate. ATP + alpha-D-Glucose <=> ADP + alpha-D-Glucose 6-phosphate (R01786, EC 2.7.1.2). Catalysed by glucokinase: JDY09_01330, JDY09_06695.
2) alpha-D-Glucose 6-phosphate <=> D-Fructose 6-phosphate. Reaction R13199 (tal, JDY09_02575), as in step 9 of module M00004.
3) D-Fructose 6-phosphate => D-Fructose 1,6-bisphosphate. ATP + D-Fructose 6-phosphate <=> ADP + D-Fructose 1,6-bisphosphate (R00756, EC 2.7.1.11). Catalysed by ATP-dependent phosphofructokinase / diphosphate-dependent phosphofructokinase: JDY09_06030.
4) D-Fructose 1,6-bisphosphate <=> Glycerone phosphate + D-Glyceraldehyde 3-phosphate. Reaction R01068. No gene is listed for this step.
5) Glycerone phosphate <=> D-Glyceraldehyde 3-phosphate. Reaction R01015 (JDY09_02915), as in step 1 of module M00002.
6) D-Glyceraldehyde 3-phosphate <=> 3-Phospho-D-glyceroyl phosphate. Reaction R01061 (gap), as in step 2 of module M00002.
7) 3-Phospho-D-glyceroyl phosphate <=> 3-Phospho-D-glycerate. Reaction R01512 (JDY09_02910), as in step 3 of module M00002.
8) 3-Phospho-D-glycerate <=> 2-Phospho-D-glycerate. Reaction R01518 (JDY09_02920), as in step 4 of module M00002.
9) 2-Phospho-D-glycerate <=> Phosphoenolpyruvate. Reaction R00658 (eno), as in step 5 of module M00002.
10) Phosphoenolpyruvate => Pyruvate. Reaction R00200 (pyk), as in step 6 of module M00002.

[Glyoxylate cycle (module M00012, partly present)]
1) Acetyl-CoA + Oxaloacetate <=> Citrate. Reaction R00351 (JDY09_00790), as in step 1 of module M00009.
2) Citrate => cis-Aconitate. Reaction R01325 (JDY09_06580), as in step 2 of module M00009.
3) cis-Aconitate => Isocitrate. Reaction R01900 (JDY09_06580), as in step 2 of module M00009.
4) Isocitrate => Glyoxylate. Reaction R00479. No gene is listed for this step.
5) Acetyl-CoA + Glyoxylate => (S)-Malate. (S)-Malate + CoA <=> Acetyl-CoA + H2O + Glyoxylate (R00472, EC 2.3.3.9). Catalysed by malate synthase: aceB (JDY09_03865). Alternatively: L-Malyl-CoA <=> Acetyl-CoA + Glyoxylate (R00473, EC 4.1.3.24). Catalysed by malyl-CoA/(S)-citramalyl-CoA lyase: JDY09_03170. Then: L-Malyl-CoA + H2O <=> (S)-Malate + CoA (R10612). No gene is listed for this reaction.
6) (S)-Malate <=> Oxaloacetate. Reaction R00342 (JDY09_01260), as in step 10 of module M00009.

[Propanoyl-CoA metabolism, propanoyl-CoA => succinyl-CoA (module M00741, partly present)]
1) Propanoyl-CoA => (S)-Methylmalonyl-CoA. ATP + Propanoyl-CoA + HCO3- <=> ADP + Orthophosphate + (S)-Methylmalonyl-CoA (R01859, EC 6.4.1.3). Catalysed by acetyl-CoA/propionyl-CoA/long-chain acyl-CoA carboxylase, biotin carboxylase, biotin carboxyl carrier protein: accC (JDY09_09120).
2) (S)-Methylmalonyl-CoA => (R)-Methylmalonyl-CoA. (R)-Methylmalonyl-CoA <=> (S)-Methylmalonyl-CoA (R02765, EC 5.1.99.1). Catalysed by methylmalonyl-CoA/ethylmalonyl-CoA epimerase: mce (JDY09_09500).
3) (R)-Methylmalonyl-CoA <=> Succinyl-CoA (R00833, EC 5.4.99.2). Catalysed by methylmalonyl-CoA mutase, N-terminal domain: JDY09_02145, JDY09_09055; methylmalonyl-CoA mutase, C-terminal domain: JDY09_02155.

[Further reactions]
* Acetyl-CoA => Malonyl-CoA. ATP + Acetyl-CoA + HCO3- <=> ADP + Orthophosphate + Malonyl-CoA (R00742, EC 6.4.1.2). Catalysed by acetyl-CoA carboxylase biotin carboxyl carrier protein: JDY09_08415; acetyl-CoA/propionyl-CoA/long-chain acyl-CoA carboxylase, biotin carboxylase, biotin carboxyl carrier protein: accC.
* 3-Hydroxypropionyl-CoA => Propenoyl-CoA. 3-Hydroxypropionyl-CoA <=> Propenoyl-CoA + H2O (R03045, EC 4.2.1.116). Catalysed by 3-hydroxypropionyl-coenzyme A dehydratase: JDY09_03435, JDY09_08375.
* Propanoyl-CoA <=> L-erythro-3-Methylmalyl-CoA. Propanoyl-CoA + Glyoxylate <=> L-erythro-3-Methylmalyl-CoA (R00934, EC 4.1.3.24). Catalysed by malyl-CoA/(S)-citramalyl-CoA lyase: JDY09_03170.
* (3S)-Citramalyl-CoA <=> Acetyl-CoA + Pyruvate (R00237, EC 4.1.3.25). Catalysed by malyl-CoA/(S)-citramalyl-CoA lyase: JDY09_03170.
* Crotonoyl-CoA <=> (S)-3-Hydroxybutanoyl-CoA. (S)-3-Hydroxybutanoyl-CoA <=> Crotonoyl-CoA + H2O (R03026, EC 4.2.1.17). Catalysed by enoyl-CoA hydratase / 3-hydroxyacyl-CoA dehydrogenase: JDY09_07925.
* (S)-3-Hydroxybutanoyl-CoA <=> Acetoacetyl-CoA. (S)-3-Hydroxybutanoyl-CoA + NAD+ <=> Acetoacetyl-CoA + NADH + H+ (R01975, EC 1.1.1.35). Catalysed by enoyl-CoA hydratase / 3-hydroxyacyl-CoA dehydrogenase: JDY09_07925.
* Acetoacetyl-CoA <=> Acetyl-CoA. 2 Acetyl-CoA <=> CoA + Acetoacetyl-CoA (R00238, EC 2.3.1.9). Catalysed by acetyl-CoA C-acetyltransferase: JDY09_01900, JDY09_02125.
* Acetyl-CoA <=> Pyruvate. 2 Reduced ferredoxin + Acetyl-CoA + CO2 + 2 H+ <=> 2 Oxidized ferredoxin + Pyruvate + CoA (R01196, EC 1.2.7.11). Catalysed by 2-oxoglutarate/2-oxoacid ferredoxin oxidoreductase subunit alpha: JDY09_01845; 2-oxoglutarate/2-oxoacid ferredoxin oxidoreductase subunit beta: JDY09_01850.
* (2S)-Ethylmalonyl-CoA <=> (2R)-Ethylmalonyl-CoA (R09979, EC 5.1.99.1). Catalysed by methylmalonyl-CoA/ethylmalonyl-CoA epimerase: mce.
* (2R)-Ethylmalonyl-CoA <=> (2S)-Methylsuccinyl-CoA (R09292, EC 5.4.99.63). Catalysed by ethylmalonyl-CoA mutase: JDY09_03285.
* D-Fructose 1,6-bisphosphate => D-Fructose 6-phosphate. D-Fructose 1,6-bisphosphate + H2O <=> D-Fructose 6-phosphate + Orthophosphate (R00762, EC 3.1.3.11). Catalysed by fructose-1,6-bisphosphatase II: glpX (JDY09_01925).
* Glycine => L-Serine. 5,10-Methylenetetrahydrofolate + Glycine + H2O <=> Tetrahydrofolate + L-Serine (R00945, EC 2.1.2.1). Catalysed by glycine hydroxymethyltransferase: JDY09_02235.
* (S)-Malate <=> Pyruvate. (S)-Malate + NAD+ <=> Pyruvate + CO2 + NADH + H+ (R00214, EC 1.1.1.38). Catalysed by malate dehydrogenase (oxaloacetate-decarboxylating): JDY09_06005.
* Acetate => Acetyl-CoA. ATP + Acetate + CoA <=> AMP + Diphosphate + Acetyl-CoA (R00235, EC 6.2.1.1). Catalysed by acetyl-CoA synthetase: JDY09_03125, acs (JDY09_04170).
* 10-Formyltetrahydrofolate => 5,10-Methenyltetrahydrofolate. 5,10-Methenyltetrahydrofolate + H2O <=> 10-Formyltetrahydrofolate + H+ (R01655, EC 3.5.4.9). Catalysed by methylenetetrahydrofolate dehydrogenase (NADP+) / methenyltetrahydrofolate cyclohydrolase: folD (JDY09_04340).
* 5,10-Methenyltetrahydrofolate => 5,10-Methylenetetrahydrofolate. 5,10-Methylenetetrahydrofolate + NADP+ <=> 5,10-Methenyltetrahydrofolate + NADPH (R01220, EC 1.5.1.5). Catalysed by methylenetetrahydrofolate dehydrogenase (NADP+) / methenyltetrahydrofolate cyclohydrolase: folD.
* 5,10-Methylenetetrahydrofolate => 5-Methyltetrahydrofolate. 5-Methyltetrahydrofolate + NAD+ <=> 5,10-Methylenetetrahydrofolate + NADH + H+ (R07168, EC 1.5.1.54). Catalysed by methylenetetrahydrofolate reductase (NADH): metF (JDY09_00780).
* 3-Phospho-D-glycerate => 3-Phosphonooxypyruvate. 3-Phospho-D-glycerate + NAD+ <=> 3-Phosphonooxypyruvate + NADH + H+ (R01513, EC 1.1.1.95). Catalysed by D-3-phosphoglycerate dehydrogenase / 2-oxoglutarate reductase: JDY09_04440.
* D-Ribose 5-phosphate <=> 5-Phospho-alpha-D-ribose 1-diphosphate. ATP + D-Ribose 5-phosphate <=> AMP + 5-Phospho-alpha-D-ribose 1-diphosphate (R01049, EC 2.7.6.1). Catalysed by ribose-phosphate pyrophosphokinase: JDY09_01415.
* (Z)-But-2-ene-1,2,3-tricarboxylate <=> (2S,3R)-3-Hydroxybutane-1,2,3-tricarboxylate. (2S,3R)-3-Hydroxybutane-1,2,3-tricarboxylate <=> (Z)-But-2-ene-1,2,3-tricarboxylate + H2O (R04425, EC 4.2.1.99). Catalysed by aconitate hydratase A / 2-methylisocitrate dehydratase: JDY09_06580.
* Pyruvate => Acetyl-CoA. Pyruvate + CoA + NAD+ <=> Acetyl-CoA + CO2 + NADH + H+ (R00209, EC 1.2.1.104). Catalysed by pyruvate dehydrogenase E1 component subunit alpha: pdhA (JDY09_00405); pyruvate dehydrogenase E1 component subunit beta: JDY09_00400; dihydrolipoyl dehydrogenase: lpdA; pyruvate dehydrogenase E2 component (dihydrolipoyllysine-residue acetyltransferase): JDY09_00395.
* (S)-3-Hydroxybutanoyl-CoA <=> Acetoacetyl-CoA. (S)-3-Hydroxybutanoyl-CoA + NADP+ <=> Acetoacetyl-CoA + NADPH + H+ (R01976, EC 1.1.1.157). Catalysed by 3-hydroxybutyryl-CoA dehydrogenase: JDY09_06540, JDY09_07640, JDY09_07930.
* 2-Oxoglutarate => Succinyl-CoA. 2-Oxoglutarate + CoA + NAD+ <=> Succinyl-CoA + CO2 + NADH + H+ (R08549, EC 1.2.1.105). Catalysed by dihydrolipoyl dehydrogenase: lpdA; multifunctional 2-oxoglutarate metabolism enzyme: JDY09_00770.
* alpha-D-Glucose 6-phosphate <=> beta-D-Fructose 6-phosphate (R02740, EC 5.3.1.9). Catalysed by transaldolase / glucose-6-phosphate isomerase: tal; glucose/mannose-6-phosphate isomerase: JDY09_02575.
* Links beta-D-Glucose and D-Glucono-1,5-lactone. beta-D-Glucose + NAD+ <=> D-Glucono-1,5-lactone + NADH + H+ (R01520, EC 1.1.1.47). Catalysed by glucose 1-dehydrogenase: JDY09_01695.
* Links beta-D-Glucose and D-Glucono-1,5-lactone. beta-D-Glucose + NADP+ <=> D-Glucono-1,5-lactone + NADPH + H+ (R01521, EC 1.1.1.47). Catalysed by glucose 1-dehydrogenase: JDY09_01695.

[Modules complete in this genome]
* Cysteine biosynthesis, serine => cysteine (M00021)
* Citrate cycle, first carbon oxidation, oxaloacetate => 2-oxoglutarate (M00010)
* Citrate cycle, second carbon oxidation, 2-oxoglutarate => oxaloacetate (M00011)
* Glycolysis, core module involving three-carbon compounds (M00002)
* Pentose phosphate pathway (Pentose phosphate cycle) (M00004)
* PRPP biosynthesis, ribose-5P => PRPP (M00005)
* Pentose phosphate pathway, oxidative phase, glucose-6P => ribulose-5P (M00006)
* Pentose phosphate pathway, non-oxidative phase, fructose-6P => ribose-5P (M00007)
* Citrate cycle (TCA cycle, Krebs cycle) (M00009)
* Glycine cleavage system (M00621)
* Pyruvate oxidation, pyruvate => acetyl-CoA (M00307)
